One subsystem of 37915.26 (emmamglass/ProbioticsAndWomensHealth), a genome-scale metabolic model of Dietzia maris: 3 reactions and 1 gene.
The model file names no subsystems; reactions are grouped by the subsystem or pathway that their identifiers have in BiGG, VMH, KEGG or MetaCyc, so a group may be only a fragment of its pathway.
The model names genes by KEGG entries, such as tsy:THSYN_31555. These are probably homologs, not this organism's own genes.

- NADPH + H+ + Geranylgeranyl diphosphate ⇌ Dihydrogeranylgeranyl diphosphate + NADP in the cytosol. RXN-7658 (EC 1.3.1.-), encoded by tsy:THSYN_31555.
- NADPH + H+ + Dihydrogeranylgeranyl diphosphate ⇌ NADP + Tetrahydrogeranylgeranyl diphosphate in the cytosol. RXN-7659 (EC 1.3.1.-), encoded by tsy:THSYN_31555.
- Tetrahydrogeranylgeranyl diphosphate + NADPH + H+ ⇌ NADP + Phytyl diphosphate in the cytosol. RXN-7660 (EC 1.3.1.-), encoded by tsy:THSYN_31555.

Subsystem: phytyl diphosphate biosynthesis